Cardiolipin Biosynthesis CL(18:1(9Z)/18:1(9Z)/18:3(6Z,9Z,12Z)/18:3(6Z,9Z,12Z)) (SMP0084775, PW085793)

Organism: Caenorhabditis elegans
Category: Metabolite Pathway / Metabolic

Summary:
Cardiolipin (CL) is an important component of the inner mitochondrial membrane where it constitutes about 20% of the total lipid composition. It is essential for the optimal function of numerous enzymes that are involved in mitochondrial energy metabolism (Wikipedia). Cardiolipin biosynthesis occurs mainly in the mitochondria, but there also exists an alternative synthesis route for CDP-diacylglycerol that takes place in the endoplasmic reticulum. This second route may supplement this pathway. All membrane-localized enzymes are coloured dark green in the image. First, dihydroxyacetone phosphate (or glycerone phosphate) from glycolysis is used by the cytosolic enzyme glycerol-3-phosphate dehydrogenase [NAD(+)] to synthesize sn-glycerol 3-phosphate. Second, the mitochondrial outer membrane enzyme glycerol-3-phosphate acyltransferase esterifies an acyl-group to the sn-1 position of sn-glycerol 3-phosphate to form 1-acyl-sn-glycerol 3-phosphate (lysophosphatidic acid or LPA). Third, the enzyme 1-acyl-sn-glycerol-3-phosphate acyltransferase converts LPA into phosphatidic acid (PA or 1,2-diacyl-sn-glycerol 3-phosphate) by esterifying an acyl-group to the sn-2 position of the glycerol backbone. PA is then transferred to the inner mitochondrial membrane to continue cardiolipin synthesis. Fourth, magnesium-dependent phosphatidate cytidylyltransferase catalyzes the conversion of PA into CDP-diacylglycerol. Fifth, CDP-diacylglycerol--glycerol-3-phosphate 3-phosphatidyltransferase synthesizes phosphatidylglycerophosphate (PGP). Sixth, phosphatidylglycerophosphatase and protein-tyrosine phosphatase dephosphorylates PGP to form phosphatidylglycerol (PG). Last, cardiolipin synthase catalyzes the synthesis of cardiolipin by transferring a phosphatidyl group from a second CDP-diacylglycerol to PG.

Proteins:
Probable glycerol-3-phosphate dehydrogenase 2 (gpdh-2, P34517); Probable cardiolipin synthase (CMP-forming) (crls-1, O01916); Uncharacterized protein (F13D11.3, Q19388); CDP-diacylglycerol--glycerol-3-phosphate 3-phosphatidyltransferase (pgs-1, Q9BL79); Phosphatidate cytidylyltransferase (cdgs-1, P53439); Putative 1-acyl-sn-glycerol-3-phosphate acyltransferase acl-1 (acl-1, Q93841); Probable glycerol-3-phosphate acyltransferase, mitochondrial (acl-6, Q22949)

Metabolites:
CDP-DG(18:1(9Z)/18:1(9Z)); CDP-DG(18:3(6Z,9Z,12Z)/18:3(6Z,9Z,12Z)); CL(18:1(9Z)/18:1(9Z)/18:3(6Z,9Z,12Z)/18:3(6Z,9Z,12Z)); Coenzyme A; Cytidine monophosphate; Cytidine triphosphate; Dihydroxyacetone phosphate; Glycerol 3-phosphate; Hydrogen Ion; LPA(18:1(9Z)/0:0); NAD; NADH; Oleoyl-CoA; PA(18:1(9Z)/18:1(9Z)); PG(18:1(9Z)/18:1(9Z)); PGP(18:1(9Z)/18:1(9Z)); Phosphate; Pyrophosphate; Water

Steps:
1. NADH + Dihydroxyacetone phosphate + Hydrogen Ion => NAD + Glycerol 3-phosphate; catalysed by Glycerol-3-phosphate dehydrogenase [NAD(+)], cytoplasmic (gpdh-2)
2. Oleoyl-CoA + Glycerol 3-phosphate => Coenzyme A + LPA(18:1(9Z)/0:0); catalysed by Probable glycerol-3-phosphate acyltransferase, mitochondrial (acl-6)
3. LPA(18:1(9Z)/0:0) + Oleoyl-CoA => Coenzyme A + PA(18:1(9Z)/18:1(9Z)); catalysed by Putative 1-acyl-sn-glycerol-3-phosphate acyltransferase acl-1 (acl-1)
4. Transport: PA(18:1(9Z)/18:1(9Z)) [Mitochondrial Outer Membrane] => PA(18:1(9Z)/18:1(9Z)) [Mitochondrial Inner Membrane]
5. Cytidine triphosphate + PA(18:1(9Z)/18:1(9Z)) => CDP-DG(18:1(9Z)/18:1(9Z)) + Pyrophosphate; catalysed by Phosphatidate cytidylyltransferase (cdgs-1); EC 2.7.7.41
6. CDP-DG(18:1(9Z)/18:1(9Z)) + Glycerol 3-phosphate => Cytidine monophosphate + PGP(18:1(9Z)/18:1(9Z)); catalysed by CDP-diacylglycerol--glycerol-3-phosphate 3-phosphatidyltransferase (pgs-1); EC 2.7.8.5
7. Water + PGP(18:1(9Z)/18:1(9Z)) => PG(18:1(9Z)/18:1(9Z)) + Phosphate; catalysed by Uncharacterized protein (F13D11.3)
8. CDP-DG(18:3(6Z,9Z,12Z)/18:3(6Z,9Z,12Z)) + PG(18:1(9Z)/18:1(9Z)) => Cytidine monophosphate + CL(18:1(9Z)/18:1(9Z)/18:3(6Z,9Z,12Z)/18:3(6Z,9Z,12Z)); catalysed by Probable cardiolipin synthase (CMP-forming) (crls-1)

Linked pathways:
Glycolysis via Dihydroxyacetone phosphate

References:
PMID 22409430, PMID 28978773, PMID 26121959, PMID 7906398, PMID 9851916, PMID 24449268